Exchange/demand reaction in Mus musculus (part 2 of 2)
Subsystem of Post-synaptic neuron GSMM (SchroederLabWSU/ecMMU1868-TPS), a genome-scale metabolic model of Mus musculus. It holds 1785 reactions.

Boundary reactions, extracellular, leaves the system: Iron (Fe3+); Flavin Mononucleotide; Formyl-N-Acetyl-5-Methoxykynurenamine; Folate; Formate; N-Formimidoyl-L-Glutamate; D-Fructose; Iii3Fuc-Nlc6Cer; Lea Glycolipid; L-Fucose; (Gal)2 (GalNac)1 (Glc)1 (GlcNac)1 (LFuc)2 (Cer)1; Iv3-A-Neuac,Iii3-A-Fuc-Nlc4Cer; Iv3-A-Neu5Ac,Iii4-A-Fuc-Lc4Cer; Ley Glycolipid; V3Fuc,Iii3Fuc-Nlc6Cer; (Gal)4 (Glc)1 (GlcNac)3 (LFuc)3 (Cer)1; (Gal)3 (Glc)1 (GlcNac)2 (LFuc)3 (Cer)1; Leb Glycolipid; Lacto-N-Fucopentaosyl Iii Ceramide; (Gal)3 (Glc)1 (GlcNac)1 (LFuc)2 (Cer)1; Fucosyl Galactosylgloboside; Fumarate; fluvastatin; des-isopropyl-dihydro-fluvastatin-tetranor; des-isopropyl-dihydro-fluvastatin-tetranor-glucuronide; D-Glucose 1-Phosphate; Glycerophosphocholine; D-Galactose; Gal-GlcNac-Gal Globoside; D-Galactosamine; (Gal)3 (Glc)1 (GlcNac)1 (LFuc)1 (Cer)1; (Gal)4 (Glc)1 (GlcNac)2 (LFuc)1 (Cer)1; (Gal)6 (Glc)1 (GlcNac)3 (LFuc)2 (Cer)1; Gal-Gal-Gal-Gal-Gal-Glc-Cer; D-Galactosyl-N-Acylsphingosine; Galactitol; D-Glucosamine; Globoside; Glycocholic acid 3-sulfate; Glycochenodeoxycholic acid 3-sulfate; Glycocholate; N-Acetylneuraminosyl-D-Galactosyl-N-Acetyl-D-Galactosaminyl-(N-Acetylneuraminosyl)-D-Galactosyl-D-Glucosylceramide Dianion; Gd1Beta; Gd1C; GalNac-Beta1->4(Neuac-Alpha2->8Neuac2->3)Gal-Beta1->4Glc-Beta1->1'Cer; Gd3; Glycodeoxycholic acid 3-sulfate; Guanosine-5'-Diphosphate; glucuronide-conjugate of 3-methoxy-acetaminophen; D-Gluconate; D-Glucarate; D-Glucuronate; Beta Glucan-Glycocholate Complex; L-Glutamine; Glutaminyl-Asparaginyl-Glutamine; Glutaminyl-Histidyl-Histidine; Glutaminyl-Histidyl-Lysine; Glutaminyl-Lysyl-Lysine; Glutaminyl-Lysyl-Tryptophan; Glutaminyl-Prolyl-Glutamate; Glutaminyl-Tryptophanyl-Glutamate; Glutaminyl-Tyrosyl-Leucine; Beta Glucan-Taurocholic Acid Complex; Beta Glucan-Taurodeoxycholic Acid Complex; L-Glutamate; 5-L-Glutamyl-L-Alanine; Glutaminyl-Arginyl-Leucine; Glutaminyl-Asparaginyl-Leucine; Gamma-L-Glutamyl-L-Cysteine; Glutamyl-Glutamate; Glutamyl-Isoleucyl-Lysine; Glutamyl-Leucine; Glutamyl-Methionine; Glutamyl-Methioninyl-Histidine; D-Glucosyl-N-Acylsphingosine; Glutaconate; Glutamyl-Threonine; Glutamyl-Threonyl-Lysine; Glutamyl-Tryptophanyl-Alanine; Glyoxylate; Glycine; D-Glyceraldehyde; Glycine Betaine; Glycerol 2-Phosphate; Glycerol 3-Phosphate; D-Glycerate; (S)-Glycerate; Glycerol; Glycolate; Glycyl-Glycine; Glycogen, Structure 2 (Glycogenin-1,6-{7[1,4-Glc], 4[1,4-Glc]}); Glycogen, Structure 4 (Glycogenin-1,6-{2[1,4-Glc], [1,4-Glc]}); Glycogen, Structure 5 (Glycogenin-2[1,4-Glc]); Glycyl-Histidyl-Asparagine; Glycyl-Histidyl-Lysine; Glycylleucine; Glycyl-Lysyl-Cysteine; Glycyl-Lysyl-Phenylalanine; Glycyl-Phenylalanine; Glycylproline; Glycylsarcosine; Glycyl-Tyrosyl-Lysine; Glycyl-Valyl-Histidine; Gliclazide; Alpha-N-Acetylneuraminosyl-(2->3)-Beta-D-Galactosyl-(1->4)-Beta-D-Glucosylceramide; Guanosine-5'-Monophosphate; GlcNac-Alpha-1,4-Core 1; GlcNac-Alpha-1,4-Core 2; Gp1C; Gp1C Alpha; Glycophosphatidylinositol (Gpi) Signal Sequence (C-Terminal Peptide); Gq1B; Gq1Balpha; Guanosine; Gt1A; glucuronide-thiomethyl-acetaminophen conjugate; Glutathione Disulfide (Oxidized Glutathione); Reduced Glutathione; Guanosine-5'-Triphosphate; Guanine; Guanidinoacetic Acid; Glycoursodeoxycholic acid 3-sulfate; Gums; Guar Gum-Deoxyxholic Acid Complex; Guar Gum-Glycocholate Complex; Guar Gum-Taurocholic Acid Complex; Carbonic Acid; Hydrogen Peroxide; 3-Hydroxy-L-Kynurenine; Hyaluronan; Hyaluronan Biosynthesis, Precursor 1; Hyocholic acid-24glucuronide, HCA-24G; Hyocholic acid-6glucuronide, HCA-6G; Bicarbonate; Umbelliferone; L-Homocysteine; Hyodeoxycholic acid-24glucuronide, HDCA-24G; Hyodeoxycholic acid-6glucuronide, HDCA-6G; Hexadecanoate (N-C16:0); Hexadecenoate (N-C16:1); Palmitoleoyl-Carnitine; Trans-Hexadec-2-Enoyl Carnitine; High Density Lipoprotein; Heptadecanoyl Thanolamide (C17:0); 4-Hydroxyestradiol; Cerotic Acid; Hexadecenoyl Ethanolamide, C16:1-Ethanolamide (Delta 9); Hexadecanediocacid; (Z,Z,Z)-7,10,13-Hexadecatrienoic Acid; Hexanoyl-Glycine.
Boundary reactions, extracellular, leaves the system: Homogentisate; Histidyl-Arginyl-Cysteine; Histidyl-Arginyl-Serine; Histidyl-Aspartate; Histidyl-Cystyl-Cysteine; Histidyl-Glutaminyl-Alanine; Histidyl-Glutamate; Histidyl-Glutamyl-Glutamine; Histidyl-Lysyl-Lysine; Histidyl-Histidyl-Lysine; Histidyl-Lysyl-Alanine; Histidyl-Lysyl-Glutamate; Histidyl-Lysyl-Isoleucine; Histidyl-Lysyl-Threonine; Histidyl-Lysyl-Valine; Histidyl-Methionine; Histidyl-Methionyl-Glutamine; Histidyl-Phenylalanyl-Arginine; Histidyl-Prolyl-Lysine; Histamine; Histidyl-Tryptophanyl-Histidine; Homocarnosine; Homocitrulline; Hydroxy Nifedipine; L-Homoserine; Homovanillate; Margaric Acid; Trans-Delta-2-Heptadecanoic Acid; 4 Hydroxy Retinoic Acid; Heparan Sulfate Proteoglycan; 6 Alpha Hydroxy Taxol/ 6 Alpha Hydroxy Paclitaxel; Hexanoate (N-C6:0); Hypoxanthine; Hexanoyl Coenzyme A (N-C6:0Coenzyme A); Hyocholic acid; gamma-Muricholate; Hypotaurine; Iodide; ibuprofen-R; ibuprofen-S; ibuprofen acyl glucuronide; Isochenodeoxycholic acid; 3beta,7alpha-Dihydroxy-5beta-cholanic acid; Isocitric Acid; Intermediate Density Lipoprotein; L-Iduronate; Inosine-5'-Diphosphate; Isoleucyl-Arginyl-Isoleucine; Isoleucyl-Asparaginyl-Histidine; Isolecyl-Aspartate; Isolecyl-Glutaminyl-Glutamate; Isolecyl-Glycyl-Arginine; Isolecyl-Prolyl-Lysine; Isolecyl-Seryl-Arginine; Isolecyl-Tryptophanyl-Tyrosine; Imidazol-4-Ylacetate; Inosine-5'-Monophosphate; Indole-3-Acetate; Myo-Inositol; Inosine; Isochenodeoxycholic acid; 3beta,7alpha,12alpha-Trihydroxy-5beta-cholanic acid; 3'-hydroxy-iso-delta-4',5'-hydroxy acid form of lovastatin; Isomaltose, Brachiose; Itaconic Acid; Iinosine-5'-Triphosphate; Isovaleryl Carnitine; 2-Keto-3-Deoxy-D-Glycero-D-Galactononic Acid; Keratan Sulfate I, Degradation Product 1; Keratan Sulfate I; Keratan Sulfate Ii (Core 2-Linked); Keratan Sulfate Ii (Core 4-Linked); Kynurenic Acid; Lanosterol; Lithocholic acid-24glucuronide, CDCA-24G; Lithocholic acid-3glucuronide, CDCA-3G; Lithocholic acid 3-sulfate; Lactose; Low Density Lipoprotein; Leucyl-Alanyl-Arginine; Leucyl-Asparaginyl-Aspartate; Leucyl-Aspartyl-Lysine; Leucyl-Glycine; Leukotriene A4; Leukotriene B4; W-Carboxy Leukotriene B4; W-Hydroxyl Leukotriene B4; Leukotriene C4; Leukotriene D4; Leukotriene E4; Leukotriene F4; Leucylleucine; Leucyl-Leucyl-Tryptophan; Leucyl-Proline; Leucyl-Prolyl-Arginine; Leucyl-Seryl-Tryptophan; Leucyl-Tryptophan; Leucyl-Tryptophanyl-Arginine; Leucyl-Tyrosyl-Tyrosine; Leucyl-Valine; Lignocerate; Limonene; Linoleoyl Ethanolamide; Lipoate; Linoelaidic Acid (All Trans C18:2); 6Z,9Z-Octadecadienoylcarnitine; Linoleate; Linoleyl Carnitine; Alpha-Linolenate; Gamma-Linolenate; Lipoamide; Losartan-E3174/ losartan-M6; Losartan-N1-glucuronide; Losartan; Losartan-M1; Losartan-M2; Losartan-M4 (glucuronide derivative); Losartan-M5; Losartan-N2-glucuronide / Losartan-M7; lovastatin lactone form; lovastatin-hydroxyacid form; Lysyl-Arginyl-Leucine; Lysyl-Cysteinyl-Histidine; Lysyl-Glutaminyl-Phenylalanine; Lysyl-Glutamyl-Glutamate; Lysyl-Lysyl-Lysine; Lysyl-Phenylalanyl-Isoleucine; Lysyl-Tryptophanyl-Arginine; Lysyl-Tyrosyl-Isoleucine; Lysyl-Valyl-Phenylalanine; Lysyl-Valyl-Tryptophan; M3Gacpail Prot Heparan Sulfate; Monoacylglycerol 2; 1-Arachidonoyl Glycerol; 1-Linoleoylglycerol; 1-Oleoylglycerol; 1-Palmitoylglycerol; 1-Stearoylglycerol; (S)-Malate; Malonyl Coenzyme A; Maltose; Maltoheptaose; Maltohexaose; Maltopentaose; Maltotriose; Maltotetraose; D-Mannose; Midazolam; Midazolam-glucuronide; Melatonin; ({[(mannosyl),(phosphoethanolaminyl)]-dimannosyl},{phosphoethanolaminyl})-mannosyl-glucosaminyl-acylphosphatidylinositol-Protein (M4B); Methanol; Metanephrine.
Boundary reactions, extracellular, leaves the system: acetaminophen-mercapturate-conjugate/N-acetyl-cysteine-acetaminophen; 3-Mercaptolactate-Cysteine Disulfide; Methionyl-Arginyl-Leucine; Methionyl-Asparaginyl-Tyrosine; Methionyl-Glutaminyl-Tyrosine; Methionyl-Glycyl-Arginine; Methionyl-Histidyl-Lysine; Methyl-Succinate; Methionyl-Methionyl-Isoleucine; Methionyl-Phenylalanyl-Arginine; Methionyl-Tryptophanyl-Phenylalanine; (R)-Mevalonate; Methyl-hydroxy-gliclazide; N(Tele)-Methylhistaminium; 1D-Myo-Inositol 1-Phosphate; 5,10-Methylenetetrahydrofolate; Methylammonium; Menaquinone-10; Menaquinone-11; Menaquinone-7; Menaquinone-8; Menaquinone-9; Methylglyoxal; Mevalonate-Lactone; N-Acetyl-Beta-D-Glucosaminyl-1,2-Alpha-D-Mannosyl-1,3-(N-Acetyl-Beta-D-Glucosaminyl-1,2-Alpha-D-Mannosyl-1,6)-(N-Acetyl-Beta-D-Glucosaminyl-1,4)-Beta-D-Mannosyl-1,4-N-Acetyl-Beta-D-Glucosaminyl-R; ((N-Acetyl-D-Glucosaminyl)5-(Alpha-D-Mannosyl)2-Beta-D-Mannosyl-Diacetylchitobiosyl)-L-Asparagine (Protein); N(8)-Acetylspermidine; Nicotinate; N-Acetylvanilalanine; Nicotinamide Adenine Dinucleotide; Nicotinamide Adenine Dinucleotide Phosphate; Nicotinamide; N-desmethyl-rosuvastatin; Nifedipine; acid metabolite of nifedipine; lactone form of nifedipine; Nitropyridine metabolite of nifedipine; hydroxy metabolite of nifedipine; Nicotinate D-Ribonucleotide; Nifedipine; Nitrite; Nitric Oxide; L-Normetanephrine; Naphthalene; Norepinephrine; Sulfate Derivative Of Norepinephrine; Nervonic Acid; N-(Omega)-Hydroxyarginine; Superoxide; Oxaloacetate; 9-O-Acetylated Gd3; 9-O-Acetylated Gt3; Octadecanoate (N-C18:0); Octadecenoate (N-C18:1); Octanoate (N-C8:0); L-Oleoylcarnitine; Hydroxide Ion; Oleoyl Ethanolamide; Omeprazole; Naphthalene Epoxide; D-Ornithine; Ornithine; Orotidine 5'-Phosphate; Orotate; Oxalate; oxypurinol-1-riboside; oxypurinol-7-riboside; oxypurinol; Phosphatidate; Phenylacetate; 1-Alkyl 2-Acteylglycerol 3-Phosphocholine; 1-Arachidonoylglycerophosphoinositol; 1-Palmitoylglycerophosphoinositol; 1-Stearoylglycerophosphoinositol; Pantetheine 4-Phosphate; 2-Linoleoylglycerophosphocholine; 2-Oleoylglycerophosphocholine; 2-Palmitoylglycerophosphocholine; 2-Stearoylglycerophosphocholine; Phosphatidylcholine; 1-Arachidonoyl-Glycero-3-Phosphocholine; 1-Docosahexaenoylglycerophosphocholine; 1-Eicosadienoylglycerophosphocholine (Delta 11,14); 1-Eicosatrienoylglycerophosphocholine (Delta 11, 14, 17); 1-Heptadecanoylglycerophosphocholine; 1-Linoleoylglycerophosphocholine (Delta 9,12); 1-Myristoylglycerophosphocholine; 1-Octadeca-Trienoylglycerophosphocholine, Sn1-Lpc (18:3, Delta 6, 9, 12); 1-Octadeca-Trienoylglycerophosphocholine, Sn1-Lpc (18:3, Delta 9, 12, 15); 1-Nonadecanoylglycerophosphocholine, Sn1-Lpc (19:0); 1-Eicosenoylglycerophosphocholine (Delta 11) ,Sn1-Lpc (20:1); 1-Dihomo-Linolenoylglycerophosphocholine (20:3, Delta 8, 11, 14), Lysopc A C20:3; 1-Eicosatetraenoylglycerophosphocholine (Delta 8, 11, 14, 17), Sn1-Lpc (20:4); 1-Eicosapentenoylglycerophosphocholine (Delta 5, 8, 11, 14, 17), Sn1-Lpc (20:5); 1-Docosatetraenoylglycerophosphocholine (Delta 7, 10, 13, 16), Sn1-Lpc (22:4); 1-Docosapentenoylglycerophosphocholine (Delta 4, 7, 10, 13, 16), Sn1-Lpc (22:5)-W6; 1-Docosapentenoylglycerophosphocholine (Delta 7, 10, 13, 16, 19), Sn1-Lpc (22:5)-W3; 1-Docosahexenoylglycerophosphocholine (Delta 4, 7, 10, 13, 16, 19), Sn1-Lpc (22:6); 1-Lignocericylglycerophosphocholine (24:0), Lysopc A C24; Lysopc A C26:1 (Delta 5); Lysopc A C28:1 (Delta 5); Lysopc A C28:0; Lysophosphatidylcholine pool, average acyl composition; 1-Oleoylglycerophosphocholine (Delta 9); 1-Palmitoylglycerophosphocholine; 1-Palmitoleoylglycerophosphocholine (Delta 9); 1-Stearoylglycerophosphocholine; Erythro-5-Hydroxy-L-Lysine; Phosphocreatine; P-Cresol; O-Propanoylcarnitine; P-Cresol Sulfate; 1-Didecanoylglycerophosphoethanolamine (C12:0 Pe); 1-Tridecanoylglycerophosphoethanolamine (C13:0 Pe); 1-Myristoylglycerophosphoethanolamine (C14:0 Pe); 1-Pentadecanoylglycerophosphoethanolamine (C15:0 Pe); 1-Hexadecenoylglycerophosphoethanolamine (C16:1 Pe, Delta 9); 1-Heptadecanoylglycerophosphoethanolamine (C17:0 Pe); 1-Eicosatrienoylglycerophosphoethanolamine (Delta 11, 14, 17), Lpe (20:3); 1-Docosatetraenoyglycerophosphoethanolamine (22:4, Delta 7, 10, 13, 16); 1-Docosahexenoylglyceroethanolamine (Delta 4, 7, 10, 13, 16, 19), Lpe (22:6); 2-Linoleoylglycerophosphoethanolamine; Phosphatidylethanolamine; 1-Arachidonoyl-Sn-Glycero-3-Phosphoethanolamine; Pectin; Pectin-Deoxycholic Acid Complex; Pectin-Glycocholate Complex; Pectin-Taurocholic Acid Complex; 1-Dihomo-Linolenoylglycerophosphoethanolamine (20:3, Delta 8, 11, 14); 1-Linoleoylglycerophosphoethanolamine (Delta 9,12); Pentadecanoyl Thanolamide (C15:0); 1-Oleoylglycerophosphoethanolamine (Delta 9); Phosphoenolpyruvate; 1-Palmitoylglycerophosphoethanolamine; Peptidyl-L-Lysine; Perillyl Alcohol; 1-Stearoylglycerophosphoethanolamine; Phosphatidylglycerol; Phenylacetylglycine; (2S)-4-Carbamoyl-2-(2-Phenylacetamido)Butanoate; Phenylacetylglycine; Phenylalanyl-Asparaginyl-Methionine; Phenylalanyl-Aspartate; Phenylalanyl-Glutaminyl-Phenylalanine; Phenylalanyl-Leucine; Phenylalanyl-Leucyl-Aspartate; Phenylalanyl-Leucyl-Histidine; Phenylalanyl-Lysyl-Alanine; Phenylalanyl-Lysyl-Proline; Protoheme.
Boundary reactions, extracellular, leaves the system: Phenylalanyl-Phenylalanine; Phenylalanyl-Phenylalaninyl-Asparagine; Phenylalanyl-Phenylalaninyl-Threonine; Phenylalanyl-Prolyl-Arginine; Phenylalanyl-Seryl-Tryptophan; Phenylalanyl-Threonyl-Lysine; Phenylalanyl-Tryptophanyl-Leucine; Phenylalanyl-Tyrosine; Phenylalanyl-Tyrosinyl-Glutamine; Phenylalanyl-Tyrosinyl-Lysine; Phenyllactate; Phylloquinone; Keto-Phenylpyruvate; Phytanate; Palmitoylethanolamide; L-Palmitoylcarnitine; Propionate; Porphobilinogen; Diphosphate; Propionyl-Glycine; Protoporphyrin; Pregnenolone; Pregnenolone Sulfate; Progesterone; Pristanic Acid; L-Proline; Prolyl-Arginyl-Aspartate; Prolyl-Arginyl-Cysteine; Prolyl-Asparaginyl-Cysteine; Prolyl-Cysteine; des-isoproylpropionic-acid-fluvastatin; Prolyl-Glutaminyl-Proline; Prolyl-Glutamatsyl-Lysine; L-Prolinylglycine; Prolyl-Histidine; Prolyl-Histidyl-Tyrosine; Prolyl-Leucyl-Arginine; Prolyl-Lysyl-Proline; Prolyl-Phenylalanine; Prolyl-Prolyl-Arginine; Prolyl-Prolyl-Proline; Prostaglandin D2; Prostaglandin E1; Prostaglandin E2; Prostaglandin F2Alpha; Prostaglandin H2; Prostaglandin I2; Prolyl-Tryptophanyl-Lysine; Prolyl-Tryptophanyl-Threonine; Prolyl-Valyl-Glutamine; 5-Phospho-Alpha-D-Ribose 1-Diphosphate; Phosphatidylserine; O-Phospho-L-Serine; Psyllium; Psillium-Glycocholic Acid Complex; Psyllium-Taurocholic Acid Complex; Psyllium-Taurodeoxycholic Acid Complex; Pentadecanoic Acid; Putrescine; Pantetheine; pitavastatin; pitavastatin-lactone; pitavastatin-M13; pitavastatin-M3; pravastatin; pravastatin glucuronide; Pyridoxamine; Pyridoxal 5-Phosphate; Pyridoxal; Pyruvate; Ubiquinone-10; Ubiquinol-10; Quinolinic Acid; D-Ribulose; D-Ribitol; Fatty Acid Retinol; Retinal; 9-Cis-Retinol; 11-Cis-Retinol; Retinol; Retinoyl Glucuronide; D-Ribose; rosuvastatin; rosuvastatin-5S-lactone; Pa6; De-Fuc Form Of Pa6 (Wo Peptide Linkage); De-Fuc Form Of Pa6; sulphate-conjugate-3-methoxy-acetaminophen; Sialyl-Tn Antigen; L-Saccharopinate; Sarcosine; D-Sorbitol; Sebacicacid; L-Serine; Seryl-Arginyl-Alanine; Seryl-Arginyl-Tryptophan; Seryl-Cysteinyl-Arginine; Seryl-Glycyl-Glutamate; Seryl-Lysyl-Histidine; Seryl-Phenylalanyl-Lysine; Seryl-Tryptophanyl-Histidine; (S)-3-Sulfonatolactate; S-Sulfo-L-Cysteine; simvastatin lactone form; simvastatin dihydroxy acid form; Sulfite; Sphingosylphosphorylcholine; (2S,3R)-2-Azaniumyl-3-Hydroxyoctadecyl Phosphate; Sphinganine; Sphingosine; Sm (D18:0/24:1), Sphingomyelin; Sm (D18:1/14:0), Sphingomyelin; Sm (D18:1/15:0), Sphingomyelin; Sm (D18:1/16:1), Sphingomyelin; Sm (D18:1/16:0), Sphingomyelin; Sm (D18:1/17:0), Sphingomyelin; Sm (D18:1/18:1), Sphingomyelin; Sm (D18:1/18:0), Sphingomyelin; Sm (D18:1/20:1), Sphingomyelin; Sm (D18:1/20:0), Sphingomyelin; Sm (D18:1/21:0), Sphingomyelin; Sm (D18:1/22:1), Sphingomyelin; Sm (D18:1/22:0), Sphingomyelin; Sm (D18:1/23:0), Sphingomyelin; Sm (D18:0/24:0), Sphingomyelin; Sm (D18:0/25:0), Sphingomyelin; Sphingomyelin; Sphingosine 1-Phosphate; Spermidine; Spermine; Squalene; Serotonin; sulphate-conjugate of thiomethyl-acetaminophen; O-Octadecanoyl-R-Carnitine; Stearoyl Ethanolamide; Starch, Structure 1 (1,6-{7[1,4-Glc], 4[1,4-Glc]}); Starch, Structure 2 (1,6-{2[1,4-Glc], [1,4-Glc]}); Stearidonic Acid C18:4, N-3; Suberic Acid; Suberyl-Glycine; Succinylacetone; Succinate; Sucrose; Succinic Semialdehyde; sulphate-conjugate-acetaminophen; Tacrolimus; D-Tagatose; Triglyceride; Taurine; taurine conjugate of S-ibuprofen.
Boundary reactions, extracellular, leaves the system: Paclitaxel; Taurocholic acid 3-sulfate; Taurochenodeoxycholic acid 3-sulfate; Taurocholic acid; Thiocyanate; Taurodeoxycholic acid 3-sulfate; Taurochenodeoxycholate; Taurodeoxycholic Acid; Tetradecadienoyl Carnitine; Cia-5,8, Tetradecadienoic Acid; C14:0-Ethanolamide, Tetradecanoyl Ethanolamide; Tetradecenoyl Carnitine; 6Z,9Z,12Z,15Z,18Z,21Z-Tetracosahexaenoic Acid; 9Z,12Z,15Z,18Z,21Z-Tetracosapentaenoic Acid; 6Z,9Z,12Z,15Z,18Z-Tetracosapentaenoic Acid; 9Z,12Z,15Z,18Z-Tetracosatetraenoic Acid; 5,6,7,8-Tetrahydrobiopterin; 3Alpha,7Alpha,12Alpha-Trihydroxy-5Beta-Cholestanoate; 7Z,10Z-Hexadecadienoic Acid; 5,6,7,8-Tetrahydrofolate; Thiamin Monophosphate; Thiamine-Triphosphate; Threonyl-Arginyl-Tyrosine; Threonyl-Asparaginyl-Tyrosine; threo-isomer of fluvastain; Threonyl-Glutaminyl-Glutamate; Threonyl-Glutaminyl-Tyrosine; Threonyl-Histidinyl-Histidine; Threonyl-Isoleucyl-Arginine; Threonyl-Methionyl-Arginine; L-Threonate; Threonyl-Phenylalanyl-Arginine; Threonyl-Seryl-Arginine; Threonyl-Threonyl-Arginine; Threonyl-Tyrosyl-Methionine; Thymine; Thymidine; Taurohyocholic acid; N-(3alpha,6alpha,7alpha-Trihydroxy-5beta-cholan-24-oyl)taurine; L-Thyroxine; Tiglyl Glycine; trans-lactone-fluvastatin; Torasemide; Torasemide-M1; Torasemide-M3; Torasemide-M5; N6,N6,N6-Trimethyl-L-Lysine; Timnodonic Acid C20:5, N-3; Tolbutamide; Trehalose; Tridecanoyl Thanolamide (C13:0); 3,3,5-Triiodo-L-Thyronine; Triiodothyronine Sulfate; triol metabolite of pravastatin; Tryptophanyl-Alanyl-Proline; Tryptophanyl-Arginyl-Alanine; Tryptophanyl-Aspartyl-Aspartate; Tryptophanyl-Glutaminyl-Glutamine; Tryptophanyl-Glutamyl-Glycine; Tryptophanyl-Glutamyl-Leucine; Tryptophanyl-Glutamyl-Proline; Tryptophanyl-Glutamyl-Tyrosine; Tryptophanyl-Glycyl-Aspartate; Tryptophanyl-Glycyl-Leucine; Tryptophanyl-Glycyl-Phenylalanine; Tryptophanyl-Glycyl-Valine; Tryptophanyl-Histidyl-Methionine; Tryptophanyl-Isoleucyl-Lysine; Tryptophanyl-Isoleucyl-Tryptophan; Tryptophanyl-Leucyl-Valine; Tryptophanyl-Lysine; Tryptophanyl-Methionyl-Arginine; Tryptophanyl-Methionyl-Valine; Tryptophanyl-Phenylalanine; Tryptophanyl-Prolyl-Glycine; Tryptophanyl-Prolyl-Leucine; Tryptophanyl-Prolyl-Valine; Tryptophanyl-Seryl-Tyrosine; Tryptophanyl-Threonyl-Glutamate; Tryptophanyl-Threonyl-Isoleucine; Tryptophanyl-Threonyl-Tyrosine; Tryptophanyl-Tyrosyl-Glutamine; Tryptophanyl-Tyrosyl-Tyrosine; Tryptophanyl-Valyl-Aspartate; Tryptamine; thiomethyl-sulphoxide-acetaminophen-glucuronide; thiomethyl-sulphoxide-acetaminophen-sulphate; Testosterone; Testosterone 3-Glucosiduronic Acid; Testosterone Sulfate; Thiosulfate; Tetradecanoic Acid; 9E-Tetradecenoic Acid (N-C14:1); Tetradecenoylcarnitine(5); Tauroursodeoxycholic acid 3-sulfate; Thromboxane A2; Thromboxane B2; Tyramine; Tyramine O-Sulfate; L-Tyrosine; Tyrosyl-Alanine; Tyrosyl-Alaninyl-Phenylalanine; Tyrosyl-Arginyl-Glutamate; Tyrosyl-Arginyl-Serine; Tyrosyl-Aspartyl-Arginine; Tyrosyl-Cysteinyl-Glycine; Tyrosyl-Cysteinyl-Threonine; Tyrosyl-Glutamate; Tyrosyl-Leucyl-Arginine; Tyrosyl-Phenylalanyl-Tyrosine; Tyrosyl-Threonine; Tyrosyl-Tryptophanyl-Phenylalanine; Tyrosyl-Tyrosine; Tyrosyl-Valyl-Methionine; Ursocholic acid; 3alpha,7beta,12alpha-Trihydroxy-5beta-cholan-24-oic acid; 3alpha,7beta,12alpha-Trihydroxy-5beta-cholanic acid; 7beta-Hydroxyisocholic acid; 7-Epicholic acid; Ursodeoxycholic acid 3-sulfate; Uridine Diphosphate; Uridine-5'-Diphosphate-Glucose; Uridine-5'-Diphosphate-D-Galactose; Uridine-5'-Diphosphate-Glucuronate; Uridine-5'-Monophosphate; Uracil; Urate; Urocanate; Urea; Uridine; Uridine-5'-TrIphosphate; Vaccenic Acid; Valyl-Arginyl-Glycine; Valyl-Histidyl-Asparagine; Valyl-Leucyl-Phenylalanine; Valyl-Lysyl-Tyrosine; Valyl-Phenylalanyl-Arginine; Valyl-Prolyl-Tryptophan; Valyl-Seryl-Arginine; Valyl-Tryptophanyl-Phenylalanine; Valyl-Tryptophanyl-Valine; Valyl-Valine; Vanil-Lactate; Calciol; W-Hydroxyl Arachidonic Acid; Omega Hydroxy Dodecanoate (N-C12:0); Omega Hydroxy Hexadecanoate (N-C16:0); W Hydroxy Testosterone; Omega Hydroxy Tetradecanoate (N-C14:0); Xanthine; Xanthylic Acid; (24S)-24-Hydroxycholesterol; 25-Hydroxycholesterol; 27-Hydroxycholesterol; 5Beta-Cholestane-3Alpha,7Alpha,26-Triol.
Boundary reactions, extracellular, leaves the system: 7Alpha-Hydroxycholest-4-En-3-One; 7Alpha,12Alpha-Dihydroxycholest-4-En-3-One; 1-Vaccenoyl-Cholesterol, Cholesterol-Ester (18:1, Delta 11); 1-Linoleoyl-Cholesterol, Cholesterol-Ester (18:2, Delta 9, 12); 1-Gamma-Linolenoyl-Cholesterol, Cholesterol-Ester (18:3, Delta 6, 9, 12); Cholesteryl Arachidonate, Cholesterol-Ester (20:4, Delta 5,8,11,14); 1-Timnodnoyl-Cholesterol, Cholesterol-Ester (20:5, Delta 5,8,11,14,17); Cholesteryl Docosahexanoate, Cholesterol-Ester (22:6, Delta 4,7,10,13,16,19); (24S)-7Alpha,24-Dihydroxycholesterol; 7Alpha,25-Dihydroxycholesterol; 7Alpha,27-Dihydroxycholesterol; Xanthosine; Aldehydo-D-Xylose; Xylitol; D-Xylulose; L-Xylulose; (+)-Gama-Tocopherol; Zinc.
Boundary reactions, extracellular, both ways: Calcium; Chloride; D-Glucose; Water; Proton; L-Histidine; L-Isoleucine; Potassium; L-Leucine; L-Lysine; L-Methionine; Sodium; Ammonium; Oxygen; L-Phenylalanine; Orthophosphate; (R)-Pantothenate; Pyridoxine; All-Trans-Retinoate; Riboflavin; Sulfate; Thiamin; L-Threonine; L-Tryptophan; L-Valine.
Boundary reactions, extracellular, closed by default: (R)-Lactate.
Boundary reactions, extracellular, enters the system: (S)-Lactate.